starch biosynthesis in an organism or community that the file does not name
Subsystem of MGYG000313261.gff (ParkinsonLab/ChickenGIT_modeling), a genome-scale metabolic model of an organism or community that the file does not name. It holds 5 reactions and 1 gene.

- Glucose-1-phosphate <=> D-glucose-6-phosphate in the cytosol. alpha-D-Glucose 1-phosphate 1,6-phosphomutase (EC 5.4.2.2, 2.7.5.1), encoded by MGYG000313261_21_17021_18349.
- Ribose 1-phosphate <=> ribose-5-phosphate in the cytosol. D-Ribose 1,5-phosphomutase (EC 5.4.2.2, 2.7.5.1), encoded by MGYG000313261_21_17021_18349.
- alpha-D-Hexose 1-phosphate <=> alpha-D-Hexose 6-phosphate in the cytosol. alpha-D-Hexose 1-phosphate 1,6-phosphomutase (EC 5.4.2.2, 2.7.5.1), encoded by MGYG000313261_21_17021_18349.
- Glucose-1-phosphate <=> beta-D-Glucose 6-phosphate in the cytosol. alpha-D-glucose 1,6-phosphomutase (EC 5.4.2.2, 2.7.5.1), encoded by MGYG000313261_21_17021_18349.
- Ribose 1-phosphate <=> alpha-D-Ribose 5-phosphate in the cytosol. D-Ribose 1,5-phosphomutase (EC 5.4.2.2, 2.7.5.1), encoded by MGYG000313261_21_17021_18349.